# Chlorocyclohexane and chlorobenzene degradation - Rhodococcus sp. DK176
KEGG pathway rhde00361
Organism: Rhodococcus sp. DK176
Genes are placed on KEGG's reference pathway by orthology. The organism may not use every step.
Only part of this genome's gene assignments is listed here.
Class: Metabolism > Xenobiotics biodegradation and metabolism

Reactions
  4-Chlorocatechol => 3-Chloro-cis,cis-muconate. 4-Chlorocatechol + Oxygen <=> 3-Chloro-cis,cis-muconate (R04258, EC 1.13.11.1). Catalysed by catechol 1,2-dioxygenase: catA (PSR88_11960), catA (PSR88_12670).
  Tetrachlorocatechol => Tetrachloro-cis,cis-muconate. Tetrachlorocatechol + Oxygen <=> Tetrachloro-cis,cis-muconate (R09134, EC 1.13.11.1). Catalysed by catechol 1,2-dioxygenase: catA.
